ecYeastGEM_Osm (SysBioChalmers/workshops): Reactions with no subsystem (part 14 of 20)
Organism: Saccharomyces cerevisiae S288C
4272 reactions and 1137 genes.

- ceramide-4 (C24) [Golgi] + 1-phosphatidyl-1D-myo-inositol (1-18:1, 2-16:1) [Golgi membrane] + 2.8144e-07 prot_P36107 [cytoplasm] + 2.8144e-07 prot_Q06346 [cytoplasm] -> inositol-P-ceramide D (C24) [Golgi] + diglyceride (1-18:1, 2-16:1) [Golgi membrane]. IPC synthase (PI (1-18:1, 2-16:1) ceramide-4 (C24)) (No1), encoded by KEI1 and AUR1.
- ceramide-4 (C24) [Golgi] + 1-phosphatidyl-1D-myo-inositol (1-16:0, 2-18:1) [Golgi membrane] + 2.8144e-07 prot_P36107 [cytoplasm] + 2.8144e-07 prot_Q06346 [cytoplasm] -> inositol-P-ceramide D (C24) [Golgi] + diglyceride (1-16:0, 2-18:1) [Golgi membrane]. IPC synthase (PI (1-16:0, 2-18:1) ceramide-4 (C24)) (No1), encoded by KEI1 and AUR1.
- ceramide-4 (C24) [Golgi] + 1-phosphatidyl-1D-myo-inositol (1-16:1, 2-18:1) [Golgi membrane] + 2.8144e-07 prot_P36107 [cytoplasm] + 2.8144e-07 prot_Q06346 [cytoplasm] -> inositol-P-ceramide D (C24) [Golgi] + diglyceride (1-16:1, 2-18:1) [Golgi membrane]. IPC synthase (PI (1-16:1, 2-18:1) ceramide-4 (C24)) (No1), encoded by KEI1 and AUR1.
- ceramide-4 (C24) [Golgi] + 1-phosphatidyl-1D-myo-inositol (1-18:1, 2-18:1) [Golgi membrane] + 2.8144e-07 prot_P36107 [cytoplasm] + 2.8144e-07 prot_Q06346 [cytoplasm] -> inositol-P-ceramide D (C24) [Golgi] + diglyceride (1-18:1, 2-18:1) [Golgi membrane]. IPC synthase (PI (1-18:1, 2-18:1) ceramide-4 (C24)) (No1), encoded by KEI1 and AUR1.
- ceramide-3 (C24) [Golgi] + 1-phosphatidyl-1D-myo-inositol (1-18:1, 2-16:1) [Golgi membrane] + 2.8144e-07 prot_P36107 [cytoplasm] + 2.8144e-07 prot_Q06346 [cytoplasm] -> inositol-P-ceramide C (C24) [Golgi] + diglyceride (1-18:1, 2-16:1) [Golgi membrane]. IPC synthase (PI (1-18:1, 2-16:1) ceramide-3 (C24)) (No1), encoded by KEI1 and AUR1.
- ceramide-3 (C24) [Golgi] + 1-phosphatidyl-1D-myo-inositol (1-16:0, 2-18:1) [Golgi membrane] + 2.8144e-07 prot_P36107 [cytoplasm] + 2.8144e-07 prot_Q06346 [cytoplasm] -> inositol-P-ceramide C (C24) [Golgi] + diglyceride (1-16:0, 2-18:1) [Golgi membrane]. IPC synthase (PI (1-16:0, 2-18:1) ceramide-3 (C24)) (No1), encoded by KEI1 and AUR1.
- ceramide-3 (C24) [Golgi] + 1-phosphatidyl-1D-myo-inositol (1-16:1, 2-18:1) [Golgi membrane] + 2.8144e-07 prot_P36107 [cytoplasm] + 2.8144e-07 prot_Q06346 [cytoplasm] -> inositol-P-ceramide C (C24) [Golgi] + diglyceride (1-16:1, 2-18:1) [Golgi membrane]. IPC synthase (PI (1-16:1, 2-18:1) ceramide-3 (C24)) (No1), encoded by KEI1 and AUR1.
- ceramide-3 (C24) [Golgi] + 1-phosphatidyl-1D-myo-inositol (1-18:1, 2-18:1) [Golgi membrane] + 2.8144e-07 prot_P36107 [cytoplasm] + 2.8144e-07 prot_Q06346 [cytoplasm] -> inositol-P-ceramide C (C24) [Golgi] + diglyceride (1-18:1, 2-18:1) [Golgi membrane]. IPC synthase (PI (1-18:1, 2-18:1) ceramide-3 (C24)) (No1), encoded by KEI1 and AUR1.
- ceramide-2 (C26) [endoplasmic reticulum] + H+ [endoplasmic reticulum] + NADPH [endoplasmic reticulum] + oxygen [endoplasmic reticulum] + 3.0864e-07 prot_Q03529 [cytoplasm] -> ceramide-3 (C26) [endoplasmic reticulum] + H2O [endoplasmic reticulum] + NADP(+) [endoplasmic reticulum]. ceramide-3 synthase (26C) (No1), encoded by SCS7.
- ceramide-3 (C26) [endoplasmic reticulum] -> ceramide-3 (C26) [Golgi]. ceramide-3 (Phytosphingosine:n-C26:0OH) transport, no gene assigned.
- ceramide-3 (C26) [Golgi] -> 0.712194 ceramide backbone [Golgi] + 0.284483 C18:0 chain [cytoplasm] + 0.396698 C26:0 chain [cytoplasm]. ceramide-3 (C26) [Golgi] SLIME rxn, no gene assigned.
- ceramide-3 (C26) [Golgi] -> ceramide-3 (C26) [endoplasmic reticulum]. ceramide-3 (Phytosphingosine:n-C26:0OH) transport (reversible), no gene assigned.
- ceramide-3 (C26) [endoplasmic reticulum] + H+ [endoplasmic reticulum] + NADPH [endoplasmic reticulum] + oxygen [endoplasmic reticulum] + 3.0864e-07 prot_Q03529 [cytoplasm] -> ceramide-4 (C26) [endoplasmic reticulum] + H2O [endoplasmic reticulum] + NADP(+) [endoplasmic reticulum]. ceramide-4 synthase (26C) (No1), encoded by SCS7.
- ceramide-4 (C26) [endoplasmic reticulum] -> ceramide-4 (C26) [Golgi]. ceramide transport (reversible), no gene assigned.
- ceramide-4 (C26) [Golgi] -> ceramide-4 (C26) [endoplasmic reticulum]. ceramide transport, no gene assigned.
- ceramide-4 (C26) [Golgi] -> 0.728194 ceramide backbone [Golgi] + 0.284483 C18:0 chain [cytoplasm] + 0.396698 C26:0 chain [cytoplasm]. ceramide-4 (C26) [Golgi] SLIME rxn, no gene assigned.
- ceramide-4 (C26) [Golgi] + 1-phosphatidyl-1D-myo-inositol (1-16:0, 2-16:1) [Golgi membrane] + 2.8144e-07 prot_P36107 [cytoplasm] + 2.8144e-07 prot_Q06346 [cytoplasm] -> inositol-P-ceramide D (C26) [Golgi] + diglyceride (1-16:0, 2-16:1) [Golgi membrane]. IPC synthase (PI (1-16:0, 2-16:1) ceramide-4 (C26)) (No1), encoded by KEI1 and AUR1.
- ceramide-4 (C26) [Golgi] + 1-phosphatidyl-1D-myo-inositol (1-16:1, 2-16:1) [Golgi membrane] + 2.8144e-07 prot_P36107 [cytoplasm] + 2.8144e-07 prot_Q06346 [cytoplasm] -> inositol-P-ceramide D (C26) [Golgi] + diglyceride (1-16:1, 2-16:1) [Golgi membrane]. IPC synthase (PI (1-16:1, 2-16:1) ceramide-4 (C26)) (No1), encoded by KEI1 and AUR1.
- ceramide-4 (C26) [Golgi] + 1-phosphatidyl-1D-myo-inositol (1-18:1, 2-16:1) [Golgi membrane] + 2.8144e-07 prot_P36107 [cytoplasm] + 2.8144e-07 prot_Q06346 [cytoplasm] -> inositol-P-ceramide D (C26) [Golgi] + diglyceride (1-18:1, 2-16:1) [Golgi membrane]. IPC synthase (PI (1-18:1, 2-16:1) ceramide-4 (C26)) (No1), encoded by KEI1 and AUR1.
- ceramide-4 (C26) [Golgi] + 1-phosphatidyl-1D-myo-inositol (1-16:0, 2-18:1) [Golgi membrane] + 2.8144e-07 prot_P36107 [cytoplasm] + 2.8144e-07 prot_Q06346 [cytoplasm] -> inositol-P-ceramide D (C26) [Golgi] + diglyceride (1-16:0, 2-18:1) [Golgi membrane]. IPC synthase (PI (1-16:0, 2-18:1) ceramide-4 (C26)) (No1), encoded by KEI1 and AUR1.
- ceramide-4 (C26) [Golgi] + 1-phosphatidyl-1D-myo-inositol (1-16:1, 2-18:1) [Golgi membrane] + 2.8144e-07 prot_P36107 [cytoplasm] + 2.8144e-07 prot_Q06346 [cytoplasm] -> inositol-P-ceramide D (C26) [Golgi] + diglyceride (1-16:1, 2-18:1) [Golgi membrane]. IPC synthase (PI (1-16:1, 2-18:1) ceramide-4 (C26)) (No1), encoded by KEI1 and AUR1.
- ceramide-4 (C26) [Golgi] + 1-phosphatidyl-1D-myo-inositol (1-18:1, 2-18:1) [Golgi membrane] + 2.8144e-07 prot_P36107 [cytoplasm] + 2.8144e-07 prot_Q06346 [cytoplasm] -> inositol-P-ceramide D (C26) [Golgi] + diglyceride (1-18:1, 2-18:1) [Golgi membrane]. IPC synthase (PI (1-18:1, 2-18:1) ceramide-4 (C26)) (No1), encoded by KEI1 and AUR1.
- ceramide-3 (C26) [Golgi] + 1-phosphatidyl-1D-myo-inositol (1-16:0, 2-16:1) [Golgi membrane] + 2.8144e-07 prot_P36107 [cytoplasm] + 2.8144e-07 prot_Q06346 [cytoplasm] -> inositol-P-ceramide C (C26) [Golgi] + diglyceride (1-16:0, 2-16:1) [Golgi membrane]. IPC synthase (PI (1-16:0, 2-16:1) ceramide-3 (C26)) (No1), encoded by KEI1 and AUR1.
- ceramide-3 (C26) [Golgi] + 1-phosphatidyl-1D-myo-inositol (1-16:1, 2-16:1) [Golgi membrane] + 2.8144e-07 prot_P36107 [cytoplasm] + 2.8144e-07 prot_Q06346 [cytoplasm] -> inositol-P-ceramide C (C26) [Golgi] + diglyceride (1-16:1, 2-16:1) [Golgi membrane]. IPC synthase (PI (1-16:1, 2-16:1) ceramide-3 (C26)) (No1), encoded by KEI1 and AUR1.
- ceramide-3 (C26) [Golgi] + 1-phosphatidyl-1D-myo-inositol (1-18:1, 2-16:1) [Golgi membrane] + 2.8144e-07 prot_P36107 [cytoplasm] + 2.8144e-07 prot_Q06346 [cytoplasm] -> inositol-P-ceramide C (C26) [Golgi] + diglyceride (1-18:1, 2-16:1) [Golgi membrane]. IPC synthase (PI (1-18:1, 2-16:1) ceramide-3 (C26)) (No1), encoded by KEI1 and AUR1.
- ceramide-3 (C26) [Golgi] + 1-phosphatidyl-1D-myo-inositol (1-16:0, 2-18:1) [Golgi membrane] + 2.8144e-07 prot_P36107 [cytoplasm] + 2.8144e-07 prot_Q06346 [cytoplasm] -> inositol-P-ceramide C (C26) [Golgi] + diglyceride (1-16:0, 2-18:1) [Golgi membrane]. IPC synthase (PI (1-16:0, 2-18:1) ceramide-3 (C26)) (No1), encoded by KEI1 and AUR1.
- ceramide-3 (C26) [Golgi] + 1-phosphatidyl-1D-myo-inositol (1-16:1, 2-18:1) [Golgi membrane] + 2.8144e-07 prot_P36107 [cytoplasm] + 2.8144e-07 prot_Q06346 [cytoplasm] -> inositol-P-ceramide C (C26) [Golgi] + diglyceride (1-16:1, 2-18:1) [Golgi membrane]. IPC synthase (PI (1-16:1, 2-18:1) ceramide-3 (C26)) (No1), encoded by KEI1 and AUR1.
- ceramide-3 (C26) [Golgi] + 1-phosphatidyl-1D-myo-inositol (1-18:1, 2-18:1) [Golgi membrane] + 2.8144e-07 prot_P36107 [cytoplasm] + 2.8144e-07 prot_Q06346 [cytoplasm] -> inositol-P-ceramide C (C26) [Golgi] + diglyceride (1-18:1, 2-18:1) [Golgi membrane]. IPC synthase (PI (1-18:1, 2-18:1) ceramide-3 (C26)) (No1), encoded by KEI1 and AUR1.
- 50.9181 prot_pool -> prot_Q03557 in the cytoplasm. draw_prot_Q03557, encoded by HER2.
- 17.2065 prot_pool -> prot_Q03579 in the cytoplasm. draw_prot_Q03579, encoded by LIP1.
- 51.437 prot_pool -> prot_Q03649 in the cytoplasm. draw_prot_Q03649, encoded by MGL2.
- H2O + 1-oleoyl-sn-glycerol + 0.00015579 prot_Q03649 -> glycerol + H+ + oleate in the cytoplasm. Putative esterase YMR210W (EC 3.1.1.-) (No1), encoded by MGL2.
- oleate -> 0.281459 fatty acid backbone + 0.282467 C18:1 chain in the cytoplasm. oleate [cytoplasm] SLIME rxn, no gene assigned.
- oleate [cytoplasm] -> oleate [peroxisome]. octadecenoate (n-C18:1) transport, cytoplasm-peroxisome, encoded by PXA2 and PXA1.
- oleate [peroxisome] -> oleate [cytoplasm]. octadecenoate (n-C18:1) transport, cytoplasm-peroxisome (reversible), encoded by PXA2 and PXA1.
- oleate [cytoplasm] -> oleate [endoplasmic reticulum membrane]. oleate transport, cytoplasm-ER membrane, no gene assigned.
- oleate [endoplasmic reticulum membrane] -> oleate [cytoplasm]. oleate transport, cytoplasm-ER membrane (reversible), no gene assigned.
- oleate [cytoplasm] -> oleate [lipid particle]. octadecenoate (n-C18:1) transport, cytoplasm-lipid particle, no gene assigned.
- oleate [lipid particle] -> oleate [cytoplasm]. octadecenoate (n-C18:1) transport, cytoplasm-lipid particle (reversible), no gene assigned.
- oleate [cytoplasm] -> oleate [mitochondrion]. oleate transport, no gene assigned.
- oleate [mitochondrion] -> oleate [cytoplasm]. oleate transport (reversible), no gene assigned.
- oleate [cytoplasm] -> oleate [extracellular]. octadecenoate (n-C18:1) transport (reversible), no gene assigned.
- oleate [extracellular] -> oleate [cytoplasm]. octadecenoate (n-C18:1) transport, no gene assigned.
- oleate [cytoplasm] -> oleate [cell envelope]. oleate transport, cell envelope-cytoplasm (reversible), no gene assigned.
- oleate [cell envelope] -> oleate [cytoplasm]. oleate transport, cell envelope-cytoplasm, no gene assigned.
- 75.4547 prot_pool -> prot_Q03674 in the cytoplasm. draw_prot_Q03674, encoded by PLB2.
- 20.8791 prot_pool -> prot_Q03677 in the cytoplasm. draw_prot_Q03677, encoded by ADI1.
- 61.6563 prot_pool -> prot_Q03764 in the cytoplasm. draw_prot_Q03764, encoded by EKI1.
- 24.5368 prot_pool -> prot_Q03778 in the cytoplasm. draw_prot_Q03778, encoded by FMN1.
- 22.1744 prot_pool -> prot_Q03786 in the cytoplasm. draw_prot_Q03786, encoded by YDR248C.
- ATP + D-gluconate + 2.924e-05 prot_Q03786 -> 6-phospho-D-gluconate + ADP + H+ in the cytoplasm. ATP:D-Gluconate 6-phosphotransferase (No1), encoded by YDR248C.
- 6-phospho-D-gluconate + ADP + H+ -> ATP + D-gluconate in the cytoplasm. ATP:D-Gluconate 6-phosphotransferase (EC 2.7.1.12), no gene assigned.
- 6-phospho-D-gluconate -> phosphate + D-gluconate in the cytoplasm. 6-phosphogluconate phosphatase (EC 3.1.3.-, 3.1.3.2, 3.1.3.29), no gene assigned.
- 6-phospho-D-gluconate [cytoplasm] + H+ [cytoplasm] -> H+ [extracellular] + 6-phospho-D-gluconate [extracellular]. 6-Phospho-D-gluconate transport in/out via proton symport (reversible), no gene assigned.
- H+ [extracellular] + 6-phospho-D-gluconate [extracellular] -> 6-phospho-D-gluconate [cytoplasm] + H+ [cytoplasm]. 6-Phospho-D-gluconate transport in/out via proton symport, no gene assigned.
- 27.3395 prot_pool -> prot_Q03941 in the cytoplasm. draw_prot_Q03941, encoded by CAB5.
- 29.991 prot_pool -> prot_Q04066 in the cytoplasm. draw_prot_Q04066, encoded by BNA7.
- 16.0895 prot_pool -> prot_Q04082 in the cytoplasm. draw_prot_Q04082, encoded by GPI19.
- 66.2006 prot_pool -> prot_Q04089 in the cytoplasm. draw_prot_Q04089, encoded by DOT1.
- 78.3433 prot_pool -> prot_Q04119 in the cytoplasm. draw_prot_Q04119, encoded by PPN1.
- 2.1204e-06 prot_Q04119 + pmet_r_4403 -> diphosphate + phosphate in the cytoplasm. Triphosphate phosphohydrolase (No2), encoded by PPN1.
- 21.6146 prot_pool -> prot_Q04120 in the cytoplasm. draw_prot_Q04120, encoded by TSA2.
- 59.8819 prot_pool -> prot_Q04174 in the cytoplasm. draw_prot_Q04174, encoded by SMP3.
- 37.96 prot_pool -> prot_Q04179 in the cytoplasm. draw_prot_Q04179, encoded by URH1.
- 38.22 prot_pool -> prot_Q04212 in the cytoplasm. draw_prot_Q04212, encoded by ARA2.
- D-arabinose + NAD + 2.23e-06 prot_Q04212 -> D-arabinono-1,4-lactone + H+ + NADH in the cytoplasm. D-arabinose 1-dehydrogenase (NAD) (No1), encoded by ARA2.
- 32.067 prot_pool -> prot_Q04299 in the cytoplasm. draw_prot_Q04299, encoded by PDL32.
- 31.586 prot_pool -> prot_Q04396 in the cytoplasm. draw_prot_Q04396, encoded by LPP1.
- phosphatidate (1-16:0, 2-16:1) [Golgi membrane] + H2O [Golgi membrane] + 2.8735e-06 prot_Q04396 [cytoplasm] -> phosphate [Golgi membrane] + diglyceride (1-16:0, 2-16:1) [Golgi membrane]. PA phosphatase (1-16:0, 2-16:1), Golgi membrane (No1), encoded by LPP1.
- H2O [Golgi membrane] + phosphatidate (1-16:0, 2-18:1) [Golgi membrane] + 2.8735e-06 prot_Q04396 [cytoplasm] -> phosphate [Golgi membrane] + diglyceride (1-16:0, 2-18:1) [Golgi membrane]. PA phosphatase (1-16:0, 2-18:1), Golgi membrane (No1), encoded by LPP1.
- H2O [Golgi membrane] + phosphatidate (1-16:1, 2-16:1) [Golgi membrane] + 2.8735e-06 prot_Q04396 [cytoplasm] -> phosphate [Golgi membrane] + diglyceride (1-16:1, 2-16:1) [Golgi membrane]. PA phosphatase (1-16:1, 2-16:1), Golgi membrane (No1), encoded by LPP1.
- H2O [Golgi membrane] + phosphatidate (1-16:1, 2-18:1) [Golgi membrane] + 2.8735e-06 prot_Q04396 [cytoplasm] -> phosphate [Golgi membrane] + diglyceride (1-16:1, 2-18:1) [Golgi membrane]. PA phosphatase (1-16:1, 2-18:1), Golgi membrane (No1), encoded by LPP1.
- H2O [Golgi membrane] + phosphatidate (1-18:0, 2-16:1) [Golgi membrane] + 2.8735e-06 prot_Q04396 [cytoplasm] -> phosphate [Golgi membrane] + diglyceride (1-18:0, 2-16:1) [Golgi membrane]. PA phosphatase (1-18:0, 2-16:1), Golgi membrane (No1), encoded by LPP1.
- H2O [Golgi membrane] + phosphatidate (1-18:0, 2-18:1) [Golgi membrane] + 2.8735e-06 prot_Q04396 [cytoplasm] -> phosphate [Golgi membrane] + diglyceride (1-18:0, 2-18:1) [Golgi membrane]. PA phosphatase (1-18:0, 2-18:1), Golgi membrane (No1), encoded by LPP1.
- H2O [Golgi membrane] + phosphatidate (1-18:1, 2-16:1) [Golgi membrane] + 2.8735e-06 prot_Q04396 [cytoplasm] -> phosphate [Golgi membrane] + diglyceride (1-18:1, 2-16:1) [Golgi membrane]. PA phosphatase (1-18:1, 2-16:1), Golgi membrane (No1), encoded by LPP1.
- H2O [Golgi membrane] + phosphatidate (1-18:1, 2-18:1) [Golgi membrane] + 2.8735e-06 prot_Q04396 [cytoplasm] -> phosphate [Golgi membrane] + diglyceride (1-18:1, 2-18:1) [Golgi membrane]. PA phosphatase (1-18:1, 2-18:1), Golgi membrane (No1), encoded by LPP1.
- H2O [Golgi membrane] + 1,2-diacylglycerol 3-diphosphate (1-16:0, 2-16:1) [Golgi membrane] + 2.8735e-06 prot_Q04396 [cytoplasm] -> phosphatidate (1-16:0, 2-16:1) [Golgi membrane] + phosphate [Golgi membrane] + H+ [Golgi membrane]. DGPP phosphatase (1-16:0, 2-16:1), Golgi membrane (No1), encoded by LPP1.
- phosphatidate (1-16:0, 2-16:1) + ATP -> ADP + 1,2-diacylglycerol 3-diphosphate (1-16:0, 2-16:1) in the Golgi membrane. PA kinase (1-16:0, 2-16:1), Golgi membrane, no gene assigned.
- ADP + 1,2-diacylglycerol 3-diphosphate (1-16:0, 2-16:1) -> phosphatidate (1-16:0, 2-16:1) + ATP in the Golgi membrane. PA kinase (1-16:0, 2-16:1), Golgi membrane (reversible), no gene assigned.
- phosphatidate (1-16:0, 2-16:1) [Golgi membrane] -> phosphatidate (1-16:0, 2-16:1) [endoplasmic reticulum membrane]. phosphatidate (1-16:0, 2-16:1) transport, ER membrane-Golgi membrane (reversible), no gene assigned.
- phosphatidate (1-16:0, 2-16:1) [endoplasmic reticulum membrane] -> phosphatidate (1-16:0, 2-16:1) [mitochondrial membrane]. phosphatidate (1-16:0, 2-16:1) transport, ER membrane-mitochondrial membrane, no gene assigned.
- phosphatidate (1-16:0, 2-16:1) [mitochondrial membrane] -> phosphatidate (1-16:0, 2-16:1) [endoplasmic reticulum membrane]. phosphatidate (1-16:0, 2-16:1) transport, ER membrane-mitochondrial membrane (reversible), no gene assigned.
- phosphatidate (1-16:0, 2-16:1) [endoplasmic reticulum membrane] -> phosphatidate (1-16:0, 2-16:1) [Golgi membrane]. phosphatidate (1-16:0, 2-16:1) transport, ER membrane-Golgi membrane, no gene assigned.
- phosphatidate (1-16:0, 2-16:1) [endoplasmic reticulum membrane] -> phosphatidate (1-16:0, 2-16:1) [vacuolar membrane]. phosphatidate (1-16:0, 2-16:1) transport, ER membrane-vacuolar membrane, no gene assigned.
- phosphatidate (1-16:0, 2-16:1) + ATP -> ADP + 1,2-diacylglycerol 3-diphosphate (1-16:0, 2-16:1) in the vacuolar membrane. PA kinase (1-16:0, 2-16:1), vacuolar membrane, no gene assigned.
- ADP + 1,2-diacylglycerol 3-diphosphate (1-16:0, 2-16:1) -> phosphatidate (1-16:0, 2-16:1) + ATP in the vacuolar membrane. PA kinase (1-16:0, 2-16:1), vacuolar membrane (reversible), no gene assigned.
- phosphatidate (1-16:0, 2-16:1) [vacuolar membrane] -> phosphatidate (1-16:0, 2-16:1) [endoplasmic reticulum membrane]. phosphatidate (1-16:0, 2-16:1) transport, ER membrane-vacuolar membrane (reversible), no gene assigned.
- phosphatidate (1-16:0, 2-16:1) [endoplasmic reticulum membrane] -> 0.64487 phosphatidate backbone [endoplasmic reticulum membrane] + 0.256429 C16:0 chain [cytoplasm] + 0.254413 C16:1 chain [cytoplasm]. phosphatidate (1-16:0, 2-16:1) [endoplasmic reticulum membrane] SLIME rxn, no gene assigned.
- phosphatidate backbone [endoplasmic reticulum membrane] -> phosphatidate backbone [cytoplasm]. phosphatidate transport, no gene assigned.
- phosphatidate (1-16:0, 2-16:1) [endoplasmic reticulum membrane] -> phosphatidate (1-16:0, 2-16:1) [cell envelope]. phosphatidate (1-16:0, 2-16:1) transport, cell envelope-ER membrane (reversible), no gene assigned.
- phosphatidate (1-16:0, 2-16:1) [cell envelope] -> phosphatidate (1-16:0, 2-16:1) [endoplasmic reticulum membrane]. phosphatidate (1-16:0, 2-16:1) transport, cell envelope-ER membrane, no gene assigned.
- H2O [Golgi membrane] + 1,2-diacylglycerol 3-diphosphate (1-16:1, 2-16:1) [Golgi membrane] + 2.8735e-06 prot_Q04396 [cytoplasm] -> phosphate [Golgi membrane] + phosphatidate (1-16:1, 2-16:1) [Golgi membrane] + H+ [Golgi membrane]. DGPP phosphatase (1-16:1, 2-16:1), Golgi membrane (No1), encoded by LPP1.
- phosphatidate (1-16:1, 2-16:1) + ATP -> ADP + 1,2-diacylglycerol 3-diphosphate (1-16:1, 2-16:1) in the Golgi membrane. PA kinase (1-16:1, 2-16:1), Golgi membrane, no gene assigned.
- ADP + 1,2-diacylglycerol 3-diphosphate (1-16:1, 2-16:1) -> phosphatidate (1-16:1, 2-16:1) + ATP in the Golgi membrane. PA kinase (1-16:1, 2-16:1), Golgi membrane (reversible), no gene assigned.
- phosphatidate (1-16:1, 2-16:1) [Golgi membrane] -> phosphatidate (1-16:1, 2-16:1) [endoplasmic reticulum membrane]. phosphatidate (1-16:1, 2-16:1) transport, ER membrane-Golgi membrane (reversible), no gene assigned.
- phosphatidate (1-16:1, 2-16:1) [endoplasmic reticulum membrane] -> phosphatidate (1-16:1, 2-16:1) [mitochondrial membrane]. phosphatidate (1-16:1, 2-16:1) transport, ER membrane-mitochondrial membrane, no gene assigned.
- phosphatidate (1-16:1, 2-16:1) [mitochondrial membrane] -> phosphatidate (1-16:1, 2-16:1) [endoplasmic reticulum membrane]. phosphatidate (1-16:1, 2-16:1) transport, ER membrane-mitochondrial membrane (reversible), no gene assigned.
- phosphatidate (1-16:1, 2-16:1) [endoplasmic reticulum membrane] -> phosphatidate (1-16:1, 2-16:1) [Golgi membrane]. phosphatidate (1-16:1, 2-16:1) transport, ER membrane-Golgi membrane, no gene assigned.
- phosphatidate (1-16:1, 2-16:1) [endoplasmic reticulum membrane] -> phosphatidate (1-16:1, 2-16:1) [vacuolar membrane]. phosphatidate (1-16:1, 2-16:1) transport, ER membrane-vacuolar membrane, no gene assigned.
- phosphatidate (1-16:1, 2-16:1) + ATP -> ADP + 1,2-diacylglycerol 3-diphosphate (1-16:1, 2-16:1) in the vacuolar membrane. PA kinase (1-16:1, 2-16:1), vacuolar membrane, no gene assigned.
- ADP + 1,2-diacylglycerol 3-diphosphate (1-16:1, 2-16:1) -> phosphatidate (1-16:1, 2-16:1) + ATP in the vacuolar membrane. PA kinase (1-16:1, 2-16:1), vacuolar membrane (reversible), no gene assigned.
- phosphatidate (1-16:1, 2-16:1) [vacuolar membrane] -> phosphatidate (1-16:1, 2-16:1) [endoplasmic reticulum membrane]. phosphatidate (1-16:1, 2-16:1) transport, ER membrane-vacuolar membrane (reversible), no gene assigned.
- phosphatidate (1-16:1, 2-16:1) [endoplasmic reticulum membrane] -> 0.64487 phosphatidate backbone [endoplasmic reticulum membrane] + 0.508826 C16:1 chain [cytoplasm]. phosphatidate (1-16:1, 2-16:1) [endoplasmic reticulum membrane] SLIME rxn, no gene assigned.
- phosphatidate (1-16:1, 2-16:1) [endoplasmic reticulum membrane] -> phosphatidate (1-16:1, 2-16:1) [cell envelope]. phosphatidate (1-16:1, 2-16:1) transport, cell envelope-ER membrane (reversible), no gene assigned.
- phosphatidate (1-16:1, 2-16:1) [cell envelope] -> phosphatidate (1-16:1, 2-16:1) [endoplasmic reticulum membrane]. phosphatidate (1-16:1, 2-16:1) transport, cell envelope-ER membrane, no gene assigned.
- H2O [Golgi membrane] + 1,2-diacylglycerol 3-diphosphate (1-18:0, 2-16:1) [Golgi membrane] + 2.8735e-06 prot_Q04396 [cytoplasm] -> phosphate [Golgi membrane] + phosphatidate (1-18:0, 2-16:1) [Golgi membrane] + H+ [Golgi membrane]. DGPP phosphatase (1-18:0, 2-16:1), Golgi membrane (No1), encoded by LPP1.
- phosphatidate (1-18:0, 2-16:1) + ATP -> ADP + 1,2-diacylglycerol 3-diphosphate (1-18:0, 2-16:1) in the Golgi membrane. PA kinase (1-18:0, 2-16:1), Golgi membrane, no gene assigned.
- ADP + 1,2-diacylglycerol 3-diphosphate (1-18:0, 2-16:1) -> phosphatidate (1-18:0, 2-16:1) + ATP in the Golgi membrane. PA kinase (1-18:0, 2-16:1), Golgi membrane (reversible), no gene assigned.
- phosphatidate (1-18:0, 2-16:1) [Golgi membrane] -> phosphatidate (1-18:0, 2-16:1) [endoplasmic reticulum membrane]. phosphatidate (1-18:0, 2-16:1) transport, ER membrane-Golgi membrane (reversible), no gene assigned.
- phosphatidate (1-18:0, 2-16:1) [endoplasmic reticulum membrane] -> phosphatidate (1-18:0, 2-16:1) [mitochondrial membrane]. phosphatidate (1-18:0, 2-16:1) transport, ER membrane-mitochondrial membrane, no gene assigned.
- phosphatidate (1-18:0, 2-16:1) [mitochondrial membrane] -> phosphatidate (1-18:0, 2-16:1) [endoplasmic reticulum membrane]. phosphatidate (1-18:0, 2-16:1) transport, ER membrane-mitochondrial membrane (reversible), no gene assigned.
- phosphatidate (1-18:0, 2-16:1) [endoplasmic reticulum membrane] -> phosphatidate (1-18:0, 2-16:1) [Golgi membrane]. phosphatidate (1-18:0, 2-16:1) transport, ER membrane-Golgi membrane, no gene assigned.
- phosphatidate (1-18:0, 2-16:1) [endoplasmic reticulum membrane] -> phosphatidate (1-18:0, 2-16:1) [vacuolar membrane]. phosphatidate (1-18:0, 2-16:1) transport, ER membrane-vacuolar membrane, no gene assigned.
- phosphatidate (1-18:0, 2-16:1) + ATP -> ADP + 1,2-diacylglycerol 3-diphosphate (1-18:0, 2-16:1) in the vacuolar membrane. PA kinase (1-18:0, 2-16:1), vacuolar membrane, no gene assigned.
- ADP + 1,2-diacylglycerol 3-diphosphate (1-18:0, 2-16:1) -> phosphatidate (1-18:0, 2-16:1) + ATP in the vacuolar membrane. PA kinase (1-18:0, 2-16:1), vacuolar membrane (reversible), no gene assigned.
- phosphatidate (1-18:0, 2-16:1) [vacuolar membrane] -> phosphatidate (1-18:0, 2-16:1) [endoplasmic reticulum membrane]. phosphatidate (1-18:0, 2-16:1) transport, ER membrane-vacuolar membrane (reversible), no gene assigned.
- phosphatidate (1-18:0, 2-16:1) [endoplasmic reticulum membrane] -> 0.67494 phosphatidate backbone [endoplasmic reticulum membrane] + 0.254413 C16:1 chain [cytoplasm] + 0.284483 C18:0 chain [cytoplasm]. phosphatidate (1-18:0, 2-16:1) [endoplasmic reticulum membrane] SLIME rxn, no gene assigned.
- phosphatidate (1-18:0, 2-16:1) [endoplasmic reticulum membrane] -> phosphatidate (1-18:0, 2-16:1) [cell envelope]. phosphatidate (1-18:0, 2-16:1) transport, cell envelope-ER membrane (reversible), no gene assigned.
- phosphatidate (1-18:0, 2-16:1) [cell envelope] -> phosphatidate (1-18:0, 2-16:1) [endoplasmic reticulum membrane]. phosphatidate (1-18:0, 2-16:1) transport, cell envelope-ER membrane, no gene assigned.
- H2O [Golgi membrane] + 1,2-diacylglycerol 3-diphosphate (1-18:1, 2-16:1) [Golgi membrane] + 2.8735e-06 prot_Q04396 [cytoplasm] -> phosphate [Golgi membrane] + phosphatidate (1-18:1, 2-16:1) [Golgi membrane] + H+ [Golgi membrane]. DGPP phosphatase (1-18:1, 2-16:1), Golgi membrane (No1), encoded by LPP1.
- phosphatidate (1-18:1, 2-16:1) + ATP -> ADP + 1,2-diacylglycerol 3-diphosphate (1-18:1, 2-16:1) in the Golgi membrane. PA kinase (1-18:1, 2-16:1), Golgi membrane, no gene assigned.
- ADP + 1,2-diacylglycerol 3-diphosphate (1-18:1, 2-16:1) -> phosphatidate (1-18:1, 2-16:1) + ATP in the Golgi membrane. PA kinase (1-18:1, 2-16:1), Golgi membrane (reversible), no gene assigned.
- phosphatidate (1-18:1, 2-16:1) [Golgi membrane] -> phosphatidate (1-18:1, 2-16:1) [endoplasmic reticulum membrane]. phosphatidate (1-18:1, 2-16:1) transport, ER membrane-Golgi membrane (reversible), no gene assigned.
- phosphatidate (1-18:1, 2-16:1) [endoplasmic reticulum membrane] -> phosphatidate (1-18:1, 2-16:1) [mitochondrial membrane]. phosphatidate (1-18:1, 2-16:1) transport, ER membrane-mitochondrial membrane, no gene assigned.
- phosphatidate (1-18:1, 2-16:1) [mitochondrial membrane] -> phosphatidate (1-18:1, 2-16:1) [endoplasmic reticulum membrane]. phosphatidate (1-18:1, 2-16:1) transport, ER membrane-mitochondrial membrane (reversible), no gene assigned.
- phosphatidate (1-18:1, 2-16:1) [endoplasmic reticulum membrane] -> phosphatidate (1-18:1, 2-16:1) [Golgi membrane]. phosphatidate (1-18:1, 2-16:1) transport, ER membrane-Golgi membrane, no gene assigned.
- phosphatidate (1-18:1, 2-16:1) [endoplasmic reticulum membrane] -> phosphatidate (1-18:1, 2-16:1) [vacuolar membrane]. phosphatidate (1-18:1, 2-16:1) transport, ER membrane-vacuolar membrane, no gene assigned.
- phosphatidate (1-18:1, 2-16:1) + ATP -> ADP + 1,2-diacylglycerol 3-diphosphate (1-18:1, 2-16:1) in the vacuolar membrane. PA kinase (1-18:1, 2-16:1), vacuolar membrane, no gene assigned.
- ADP + 1,2-diacylglycerol 3-diphosphate (1-18:1, 2-16:1) -> phosphatidate (1-18:1, 2-16:1) + ATP in the vacuolar membrane. PA kinase (1-18:1, 2-16:1), vacuolar membrane (reversible), no gene assigned.
- phosphatidate (1-18:1, 2-16:1) [vacuolar membrane] -> phosphatidate (1-18:1, 2-16:1) [endoplasmic reticulum membrane]. phosphatidate (1-18:1, 2-16:1) transport, ER membrane-vacuolar membrane (reversible), no gene assigned.
- phosphatidate (1-18:1, 2-16:1) [endoplasmic reticulum membrane] -> 0.672924 phosphatidate backbone [endoplasmic reticulum membrane] + 0.254413 C16:1 chain [cytoplasm] + 0.282467 C18:1 chain [cytoplasm]. phosphatidate (1-18:1, 2-16:1) [endoplasmic reticulum membrane] SLIME rxn, no gene assigned.
- phosphatidate (1-18:1, 2-16:1) [endoplasmic reticulum membrane] -> phosphatidate (1-18:1, 2-16:1) [cell envelope]. phosphatidate (1-18:1, 2-16:1) transport, cell envelope-ER membrane (reversible), no gene assigned.
- phosphatidate (1-18:1, 2-16:1) [cell envelope] -> phosphatidate (1-18:1, 2-16:1) [endoplasmic reticulum membrane]. phosphatidate (1-18:1, 2-16:1) transport, cell envelope-ER membrane, no gene assigned.
- H2O [Golgi membrane] + 1,2-diacylglycerol 3-diphosphate (1-16:0, 2-18:1) [Golgi membrane] + 2.8735e-06 prot_Q04396 [cytoplasm] -> phosphate [Golgi membrane] + phosphatidate (1-16:0, 2-18:1) [Golgi membrane] + H+ [Golgi membrane]. DGPP phosphatase (1-16:0, 2-18:1), Golgi membrane (No1), encoded by LPP1.
- phosphatidate (1-16:0, 2-18:1) + ATP -> ADP + 1,2-diacylglycerol 3-diphosphate (1-16:0, 2-18:1) in the Golgi membrane. PA kinase (1-16:0, 2-18:1), Golgi membrane, no gene assigned.
- ADP + 1,2-diacylglycerol 3-diphosphate (1-16:0, 2-18:1) -> phosphatidate (1-16:0, 2-18:1) + ATP in the Golgi membrane. PA kinase (1-16:0, 2-18:1), Golgi membrane (reversible), no gene assigned.
- phosphatidate (1-16:0, 2-18:1) [Golgi membrane] -> phosphatidate (1-16:0, 2-18:1) [endoplasmic reticulum membrane]. phosphatidate (1-16:0, 2-18:1) transport, ER membrane-Golgi membrane (reversible), no gene assigned.
- phosphatidate (1-16:0, 2-18:1) [endoplasmic reticulum membrane] -> phosphatidate (1-16:0, 2-18:1) [mitochondrial membrane]. phosphatidate (1-16:0, 2-18:1) transport, ER membrane-mitochondrial membrane, no gene assigned.
- phosphatidate (1-16:0, 2-18:1) [mitochondrial membrane] -> phosphatidate (1-16:0, 2-18:1) [endoplasmic reticulum membrane]. phosphatidate (1-16:0, 2-18:1) transport, ER membrane-mitochondrial membrane (reversible), no gene assigned.
- phosphatidate (1-16:0, 2-18:1) [endoplasmic reticulum membrane] -> phosphatidate (1-16:0, 2-18:1) [Golgi membrane]. phosphatidate (1-16:0, 2-18:1) transport, ER membrane-Golgi membrane, no gene assigned.
- phosphatidate (1-16:0, 2-18:1) [endoplasmic reticulum membrane] -> phosphatidate (1-16:0, 2-18:1) [vacuolar membrane]. phosphatidate (1-16:0, 2-18:1) transport, ER membrane-vacuolar membrane, no gene assigned.
- phosphatidate (1-16:0, 2-18:1) + ATP -> ADP + 1,2-diacylglycerol 3-diphosphate (1-16:0, 2-18:1) in the vacuolar membrane. PA kinase (1-16:0, 2-18:1), vacuolar membrane, no gene assigned.
- ADP + 1,2-diacylglycerol 3-diphosphate (1-16:0, 2-18:1) -> phosphatidate (1-16:0, 2-18:1) + ATP in the vacuolar membrane. PA kinase (1-16:0, 2-18:1), vacuolar membrane (reversible), no gene assigned.
- phosphatidate (1-16:0, 2-18:1) [vacuolar membrane] -> phosphatidate (1-16:0, 2-18:1) [endoplasmic reticulum membrane]. phosphatidate (1-16:0, 2-18:1) transport, ER membrane-vacuolar membrane (reversible), no gene assigned.
- phosphatidate (1-16:0, 2-18:1) [endoplasmic reticulum membrane] -> 0.67494 phosphatidate backbone [endoplasmic reticulum membrane] + 0.256429 C16:0 chain [cytoplasm] + 0.282467 C18:1 chain [cytoplasm]. phosphatidate (1-16:0, 2-18:1) [endoplasmic reticulum membrane] SLIME rxn, no gene assigned.
- phosphatidate (1-16:0, 2-18:1) [endoplasmic reticulum membrane] -> phosphatidate (1-16:0, 2-18:1) [lipid particle]. phosphatidate (1-16:0, 2-18:1) transport, lipid particle-ER membrane (reversible), no gene assigned.
- phosphatidate (1-16:0, 2-18:1) [lipid particle] -> phosphatidate (1-16:0, 2-18:1) [endoplasmic reticulum membrane]. phosphatidate (1-16:0, 2-18:1) transport, lipid particle-ER membrane, no gene assigned.
- phosphatidate (1-16:0, 2-18:1) [endoplasmic reticulum membrane] -> phosphatidate (1-16:0, 2-18:1) [cell envelope]. phosphatidate (1-16:0, 2-18:1) transport, cell envelope-ER membrane (reversible), no gene assigned.
- phosphatidate (1-16:0, 2-18:1) [cell envelope] -> phosphatidate (1-16:0, 2-18:1) [endoplasmic reticulum membrane]. phosphatidate (1-16:0, 2-18:1) transport, cell envelope-ER membrane, no gene assigned.
- H2O [Golgi membrane] + 1,2-diacylglycerol 3-diphosphate (1-16:1, 2-18:1) [Golgi membrane] + 2.8735e-06 prot_Q04396 [cytoplasm] -> phosphate [Golgi membrane] + phosphatidate (1-16:1, 2-18:1) [Golgi membrane] + H+ [Golgi membrane]. DGPP phosphatase (1-16:1, 2-18:1), Golgi membrane (No1), encoded by LPP1.
- phosphatidate (1-16:1, 2-18:1) + ATP -> ADP + 1,2-diacylglycerol 3-diphosphate (1-16:1, 2-18:1) in the Golgi membrane. PA kinase (1-16:1, 2-18:1), Golgi membrane, no gene assigned.
- ADP + 1,2-diacylglycerol 3-diphosphate (1-16:1, 2-18:1) -> phosphatidate (1-16:1, 2-18:1) + ATP in the Golgi membrane. PA kinase (1-16:1, 2-18:1), Golgi membrane (reversible), no gene assigned.
- phosphatidate (1-16:1, 2-18:1) [Golgi membrane] -> phosphatidate (1-16:1, 2-18:1) [endoplasmic reticulum membrane]. phosphatidate (1-16:1, 2-18:1) transport, ER membrane-Golgi membrane (reversible), no gene assigned.
- phosphatidate (1-16:1, 2-18:1) [endoplasmic reticulum membrane] -> phosphatidate (1-16:1, 2-18:1) [mitochondrial membrane]. phosphatidate (1-16:1, 2-18:1) transport, ER membrane-mitochondrial membrane, no gene assigned.
- phosphatidate (1-16:1, 2-18:1) [mitochondrial membrane] -> phosphatidate (1-16:1, 2-18:1) [endoplasmic reticulum membrane]. phosphatidate (1-16:1, 2-18:1) transport, ER membrane-mitochondrial membrane (reversible), no gene assigned.
- phosphatidate (1-16:1, 2-18:1) [endoplasmic reticulum membrane] -> phosphatidate (1-16:1, 2-18:1) [Golgi membrane]. phosphatidate (1-16:1, 2-18:1) transport, ER membrane-Golgi membrane, no gene assigned.
- phosphatidate (1-16:1, 2-18:1) [endoplasmic reticulum membrane] -> phosphatidate (1-16:1, 2-18:1) [vacuolar membrane]. phosphatidate (1-16:1, 2-18:1) transport, ER membrane-vacuolar membrane, no gene assigned.
- phosphatidate (1-16:1, 2-18:1) + ATP -> ADP + 1,2-diacylglycerol 3-diphosphate (1-16:1, 2-18:1) in the vacuolar membrane. PA kinase (1-16:1, 2-18:1), vacuolar membrane, no gene assigned.
- ADP + 1,2-diacylglycerol 3-diphosphate (1-16:1, 2-18:1) -> phosphatidate (1-16:1, 2-18:1) + ATP in the vacuolar membrane. PA kinase (1-16:1, 2-18:1), vacuolar membrane (reversible), no gene assigned.
- phosphatidate (1-16:1, 2-18:1) [vacuolar membrane] -> phosphatidate (1-16:1, 2-18:1) [endoplasmic reticulum membrane]. phosphatidate (1-16:1, 2-18:1) transport, ER membrane-vacuolar membrane (reversible), no gene assigned.
- phosphatidate (1-16:1, 2-18:1) [endoplasmic reticulum membrane] -> 0.672924 phosphatidate backbone [endoplasmic reticulum membrane] + 0.254413 C16:1 chain [cytoplasm] + 0.282467 C18:1 chain [cytoplasm]. phosphatidate (1-16:1, 2-18:1) [endoplasmic reticulum membrane] SLIME rxn, no gene assigned.
- phosphatidate (1-16:1, 2-18:1) [endoplasmic reticulum membrane] -> phosphatidate (1-16:1, 2-18:1) [lipid particle]. phosphatidate (1-16:1, 2-18:1) transport, lipid particle-ER membrane (reversible), no gene assigned.
- phosphatidate (1-16:1, 2-18:1) [lipid particle] -> phosphatidate (1-16:1, 2-18:1) [endoplasmic reticulum membrane]. phosphatidate (1-16:1, 2-18:1) transport, lipid particle-ER membrane, no gene assigned.
- phosphatidate (1-16:1, 2-18:1) [endoplasmic reticulum membrane] -> phosphatidate (1-16:1, 2-18:1) [cell envelope]. phosphatidate (1-16:1, 2-18:1) transport, cell envelope-ER membrane (reversible), no gene assigned.
- phosphatidate (1-16:1, 2-18:1) [cell envelope] -> phosphatidate (1-16:1, 2-18:1) [endoplasmic reticulum membrane]. phosphatidate (1-16:1, 2-18:1) transport, cell envelope-ER membrane, no gene assigned.
- H2O [Golgi membrane] + 1,2-diacylglycerol 3-diphosphate (1-18:0, 2-18:1) [Golgi membrane] + 2.8735e-06 prot_Q04396 [cytoplasm] -> phosphate [Golgi membrane] + phosphatidate (1-18:0, 2-18:1) [Golgi membrane] + H+ [Golgi membrane]. DGPP phosphatase (1-18:0, 2-18:1), Golgi membrane (No1), encoded by LPP1.
- phosphatidate (1-18:0, 2-18:1) + ATP -> ADP + 1,2-diacylglycerol 3-diphosphate (1-18:0, 2-18:1) in the Golgi membrane. PA kinase (1-18:0, 2-18:1), Golgi membrane, no gene assigned.
- ADP + 1,2-diacylglycerol 3-diphosphate (1-18:0, 2-18:1) -> phosphatidate (1-18:0, 2-18:1) + ATP in the Golgi membrane. PA kinase (1-18:0, 2-18:1), Golgi membrane (reversible), no gene assigned.
- phosphatidate (1-18:0, 2-18:1) [Golgi membrane] -> phosphatidate (1-18:0, 2-18:1) [endoplasmic reticulum membrane]. phosphatidate (1-18:0, 2-18:1) transport, ER membrane-Golgi membrane (reversible), no gene assigned.
- phosphatidate (1-18:0, 2-18:1) [endoplasmic reticulum membrane] -> phosphatidate (1-18:0, 2-18:1) [Golgi membrane]. phosphatidate (1-18:0, 2-18:1) transport, ER membrane-Golgi membrane, no gene assigned.
- phosphatidate (1-18:0, 2-18:1) [endoplasmic reticulum membrane] -> phosphatidate (1-18:0, 2-18:1) [vacuolar membrane]. phosphatidate (1-18:0, 2-18:1) transport, ER membrane-vacuolar membrane, no gene assigned.
- phosphatidate (1-18:0, 2-18:1) + ATP -> ADP + 1,2-diacylglycerol 3-diphosphate (1-18:0, 2-18:1) in the vacuolar membrane. PA kinase (1-18:0, 2-18:1), vacuolar membrane, no gene assigned.
- ADP + 1,2-diacylglycerol 3-diphosphate (1-18:0, 2-18:1) -> phosphatidate (1-18:0, 2-18:1) + ATP in the vacuolar membrane. PA kinase (1-18:0, 2-18:1), vacuolar membrane (reversible), no gene assigned.
- phosphatidate (1-18:0, 2-18:1) [vacuolar membrane] -> phosphatidate (1-18:0, 2-18:1) [endoplasmic reticulum membrane]. phosphatidate (1-18:0, 2-18:1) transport, ER membrane-vacuolar membrane (reversible), no gene assigned.
- phosphatidate (1-18:0, 2-18:1) [endoplasmic reticulum membrane] -> 0.702993 phosphatidate backbone [endoplasmic reticulum membrane] + 0.284483 C18:0 chain [cytoplasm] + 0.282467 C18:1 chain [cytoplasm]. phosphatidate (1-18:0, 2-18:1) [endoplasmic reticulum membrane] SLIME rxn, no gene assigned.